Atrazine degradation - Ensifer adhaerens Casida A
KEGG pathway eah00791
Organism: Ensifer adhaerens Casida A (Prokaryotes > Bacteria > Alphaproteobacteria > Ensifer)
Genes are placed on KEGG's reference pathway by orthology. The organism may not use every step.
Class: Metabolism > Xenobiotics biodegradation and metabolism

## Reactions
  Urea => CO2. Urea + H2O <=> CO2 + 2 Ammonia (R00131, EC 3.5.1.5). Catalysed by urease subunit alpha: FA04_13130; urease subunit beta: FA04_13145; urease subunit gamma: FA04_13150.
  Urea => HCO3-. Urea + 2 H2O <=> HCO3- + 2 Ammonia (R13420, EC 3.5.1.5). Catalysed by urease subunit alpha: FA04_13130; urease subunit beta: FA04_13145; urease subunit gamma: FA04_13150.
  Biuret => Urea-1-carboxylate. Biuret + H2O <=> Urea-1-carboxylate + Ammonia (R05563, EC 3.5.1.84). Catalysed by biuret amidohydrolase: FA04_11595.
